Citric Acid Cycle in an organism or community that the file does not name
Subsystem of Bdivergens1802A (maureencarey/paradigm), a genome-scale metabolic model of an organism or community that the file does not name. It holds 14 reactions and 15 genes.
The model file names no subsystems; reactions are grouped by the subsystem or pathway that their identifiers have in BiGG, VMH, KEGG or MetaCyc, so a group may be only a fragment of its pathway.

1. Succinyl-CoA synthetase (ADP-forming), EC 6.2.1.5
   ATP + Coenzyme A + Succinate -> ADP + Phosphate + Succinyl-CoA  (cytoplasm)
   Genes: (Bdiv_023280-t42_1-p1 and Bdiv_033740-t42_1-p1) or Bdiv_023280-t42_1-p1 or Bdiv_033740-t42_1-p1
   Rhea 17661, 17662; KEGG R00405; MetaNetX MNXR104635

2. Succinate dehydrogenase, EC 1.3.5.1
   Flavin adenine dinucleotide oxidized + Succinate -> Flavin adenine dinucleotide reduced + Fumarate  (cytoplasm)
   Genes: Bdiv_005800c-t42_1-p1 and Bdiv_027810c-t42_1-p1
   Rhea 30343, 30344; KEGG R00408; MetaNetX MNXR99636

3. Fumarase, EC 4.2.1.2
   Fumarate + H2O -> L-Malate  (cytoplasm)
   Genes: Bdiv_000590-t42_1-p1
   Rhea 12461, 12460; KEGG R01082; MetaNetX MNXR99705

4. Malate dehydrogenase, EC 1.1.1.299, 1.1.1.37
   L-Malate + Nicotinamide adenine dinucleotide -> H+ + Nicotinamide adenine dinucleotide - reduced + Oxaloacetate  (cytoplasm)
   Genes: Bdiv_025470-t42_1-p1
   Rhea 21432, 21433; KEGG R00342; MetaNetX MNXR101439

5. Citrate synthase, EC 2.3.3.16, 2.3.3.1, 2.3.3.3
   Acetyl-CoA + H2O + Oxaloacetate -> Citrate + Coenzyme A + H+  (cytoplasm)
   Genes: Bdiv_004840-t42_1-p1
   Rhea 16846, 16847; KEGG R00351; MetaNetX MNXR96920

6. Aconitase (half-reaction A, Citrate hydro-lyase), EC 4.2.1.3
   Citrate -> Cis-Aconitate + H2O  (cytoplasm)
   Genes: Bdiv_015480-t42_1-p1
   Rhea 10230, 10228; KEGG R01325; MetaNetX MNXR95386

7. Aconitase (half-reaction B, Isocitrate hydro-lyase), EC 4.2.1.3
   Cis-Aconitate + H2O -> Isocitrate  (cytoplasm)
   Genes: Bdiv_015480-t42_1-p1
   Rhea 22144, 22146; KEGG R01900; MetaNetX MNXR95387

8. Isocitrate dehydrogenase (NADP), EC 1.1.1.42
   Isocitrate + Nicotinamide adenine dinucleotide phosphate -> 2-Oxoglutarate + CO2 + Nicotinamide adenine dinucleotide phosphate - reduced  (cytoplasm)
   Genes: Bdiv_034270c-t42_1-p1
   Rhea 19631, 19629; KEGG R00267; MetaNetX MNXR100781

9. 2-Oxogluterate dehydrogenase, EC 2.3.1.61, 1.2.1.52, 1.8.1.4, 1.2.4.2
   2-Oxoglutarate + Coenzyme A + Nicotinamide adenine dinucleotide -> CO2 + Nicotinamide adenine dinucleotide - reduced + Succinyl-CoA  (cytoplasm)
   Genes: Bdiv_001070c-t42_1-p1 or Bdiv_028300-t42_1-p1 or Bdiv_005780c-t42_1-p1 or Bdiv_031210-t42_1-p1
   Rhea 27789, 27787; KEGG R08549; MetaNetX MNXR95655

10. Aconitate hydratase, EC 4.2.1.3
   Citrate -> Isocitrate  (cytoplasm)
   Genes: Bdiv_015480-t42_1-p1
   Rhea 10338, 10337; KEGG R01324; MetaNetX MNXR95384

11. ATP-Citrate lyase, EC 2.3.3.8, 4.1.3.6
   ATP + Citrate + Coenzyme A -> Acetyl-CoA + ADP + Oxaloacetate + Phosphate  (cytoplasm)
   Genes: Bdiv_004840
   Rhea 21162, 21161; KEGG R00352; MetaNetX MNXR95268

12. Oxoglutarate dehydrogenase (dihydrolipoamide S-succinyltransferase), EC 2.3.1.61
   Coenzyme A + S Succinyldihydrolipoamide -> Dihydrolipoamide + Succinyl-CoA  (cytoplasm)
   Genes: Bdiv_028300-t42_1-p1 or Bdiv_036270c-t42_1-p1
   MetaNetX MNXR95656

13. Succinate dehydrogenase  ubiquinone 6   mitochondrial, EC 1.3.5.1
   Ubiquinone 6 + Succinate -> Fumarate + Ubiquinol 6  (cytoplasm)
   Genes: Bdiv_005800c-t42_1-p1 and Bdiv_027810c-t42_1-p1
   MetaNetX MNXR104627

14. Succinyl-CoA ligase (GDP-forming), EC 6.2.1.4
   Coenzyme A + GTP + Succinate -> GDP + Phosphate + Succinyl-CoA  (cytoplasm)
   Genes: Bdiv_023280-t42_1-p1 and Bdiv_033740-t42_1-p1
   Rhea 22120, 22121; KEGG R00432; MetaNetX MNXR104637

Genes: Bdiv_000590-t42_1-p1, Bdiv_023280-t42_1-p1, Bdiv_033740-t42_1-p1, Bdiv_005800c-t42_1-p1, Bdiv_027810c-t42_1-p1, Bdiv_015480-t42_1-p1, Bdiv_028300-t42_1-p1, Bdiv_036270c-t42_1-p1, Bdiv_004840-t42_1-p1, Bdiv_001070c-t42_1-p1, Bdiv_005780c-t42_1-p1, Bdiv_031210-t42_1-p1, Bdiv_034270c-t42_1-p1, Bdiv_025470-t42_1-p1, Bdiv_004840